One Carbon Pool by Folate (SMP0646608)

Organism: Bacteroides sp. 2_1_22
Category: Metabolite Pathway / Metabolic
Propagated by homology from SMP0001750

Description
Dihydrofolic acid, a product of the folate biosynthesis pathway, can be metabolized by multiple enzymes. Dihydrofolic acid can be reduced by a NADP-driven dihydrofolate reductase resulting in a NADPH, hydrogen ion and folic acid. Dihydrofolic acid can also be reduced by an NADPH-driven dihydrofolate reductase resulting in a NADP and a tetrahydrofolic acid. Folic acid can also produce a tetrahydrofolic acid through a NADPH-driven dihydrofolate reductase. Dihydrofolic acid also interacts with 5-thymidylic acid through a thymidylate synthase resulting in the release of dUMP and 5,10-methylene-THF Tetrahydrofolic acid can be converted into 5,10-methylene-THF through two different reversible reactions. Tetrahydrofolic acid interacts with a S-Aminomethyldihydrolipoylprotein through a aminomethyltransferase resulting in the release of ammonia, a dihydrolipoylprotein and 5,10-Methylene-THF Tetrahydrofolic acid interacts with L-serine through a glycine hydroxymethyltransferase resulting in a glycine, water and 5,10-Methylene-THF. The compound 5,10-methylene-THF reacts with an NADPH dependent methylenetetrahydrofolate reductase [NAD(P)H] resulting in NADP and 5-Methyltetrahydrofolic acid. This compound interacts with homocysteine through a methionine synthase resulting in L-methionine and tetrahydrofolic acid. Tetrahydrofolic acid can be metabolized into 10-formyltetrahydrofolate through 4 different enzymes: 1.- Tetrahydrofolic acid interacts with FAICAR through a phosphoribosylaminoimidazolecarboxamide formyltransferase resulting in a 1-(5'-Phosphoribosyl)-5-amino-4-imidazolecarboxamide and a 10-formyltetrahydrofolate 2.-Tetrahydrofolic acid interacts with 5'-Phosphoribosyl-N-formylglycinamide through a phosphoribosylglycinamide formyltransferase 2 resulting in a Glycineamideribotide and a 10-formyltetrahydrofolate 3.-Tetrahydrofolic acid interacts with Formic acid through a formyltetrahydrofolate hydrolase resulting in water and a 10-formyltetrahydrofolate 4.-Tetrahydrofolic acid interacts with N-formylmethionyl-tRNA(fMet) through a 10-formyltetrahydrofolate:L-methionyl-tRNA(fMet) N-formyltransferase resulting in a L-methionyl-tRNA(Met) and a 10-formyltetrahydrofolate 10-formyltetrahydrofolate can interact with a hydrogen ion through a bifunctional 5,10-methylene-tetrahydrofolate dehydrogenase resulting in water and 5,10-methenyltetrahydrofolic acid. Tetrahydrofolic acid can be metabolized into 5,10-methenyltetrahydrofolic acid by reacting with a 5'-phosphoribosyl-a-N-formylglycineamidine through a phosphoribosylglycinamide formyltransferase 2 resulting in water, glycineamideribotide and 5,10-methenyltetrahydrofolic acid. The latter compound can either interact with water through an aminomethyltransferase resulting in a N5-Formyl-THF, or it can interact with a NADPH driven bifunctional 5,10-methylene-tetrahydrofolate dehydrogenase resulting in a NADP and 5,10-Methylene THF.